A KEGG organism pathway
Organism: Caminicella sporogenes (Prokaryotes > Bacteria > Clostridia > Caminicella) (part 2 of 5)
Genes are placed on KEGG's reference pathway by orthology. The organism may not use every step.

Reaction sequence 9:
8. D-Fructose 1,6-bisphosphate <=> D-Fructose 6-phosphate. D-Fructose 1,6-bisphosphate + H2O <=> D-Fructose 6-phosphate + Orthophosphate (R00762, EC 3.1.3.11). Catalysed by fructose-1,6-bisphosphatase II: glpX (QNI18_05595).

Reaction sequence 10:
1. D-Fructose 6-phosphate <=> D-Glucosamine 6-phosphate. L-Glutamine + D-Fructose 6-phosphate <=> L-Glutamate + D-Glucosamine 6-phosphate (R00768, EC 2.6.1.16). Catalysed by glutamine---fructose-6-phosphate transaminase (isomerizing): glmS (QNI18_02215).
2. D-Glucosamine 6-phosphate <=> alpha-D-Glucosamine 1-phosphate. alpha-D-Glucosamine 1-phosphate <=> D-Glucosamine 6-phosphate (R02060, EC 5.4.2.10). Catalysed by phosphoglucosamine mutase: glmM (QNI18_02220).
3. alpha-D-Glucosamine 1-phosphate <=> N-Acetyl-alpha-D-glucosamine 1-phosphate. Acetyl-CoA + alpha-D-Glucosamine 1-phosphate <=> CoA + N-Acetyl-alpha-D-glucosamine 1-phosphate (R05332, EC 2.3.1.157). Catalysed by bifunctional UDP-N-acetylglucosamine pyrophosphorylase / glucosamine-1-phosphate N-acetyltransferase: glmU (QNI18_03450).
4. N-Acetyl-alpha-D-glucosamine 1-phosphate <=> UDP-N-acetyl-alpha-D-glucosamine. UTP + N-Acetyl-alpha-D-glucosamine 1-phosphate <=> Diphosphate + UDP-N-acetyl-alpha-D-glucosamine (R00416, EC 2.7.7.23). Catalysed by bifunctional UDP-N-acetylglucosamine pyrophosphorylase / glucosamine-1-phosphate N-acetyltransferase: glmU.
5. UDP-N-acetyl-alpha-D-glucosamine <=> UDP-N-acetyl-3-(1-carboxyvinyl)-D-glucosamine. Phosphoenolpyruvate + UDP-N-acetyl-alpha-D-glucosamine <=> UDP-N-acetyl-3-(1-carboxyvinyl)-D-glucosamine + Orthophosphate (R00660, EC 2.5.1.7). Catalysed by UDP-N-acetylglucosamine 1-carboxyvinyltransferase: murA (QNI18_05740), murA (QNI18_10885).
6. UDP-N-acetyl-3-(1-carboxyvinyl)-D-glucosamine <=> UDP-N-acetylmuramate. UDP-N-acetylmuramate + NAD+ <=> UDP-N-acetyl-3-(1-carboxyvinyl)-D-glucosamine + NADH + H+ (R03191, EC 1.3.1.98). Catalysed by UDP-N-acetylmuramate dehydrogenase: murB (QNI18_00990). Alternatively: UDP-N-acetylmuramate + NADP+ <=> UDP-N-acetyl-3-(1-carboxyvinyl)-D-glucosamine + NADPH + H+ (R03192, EC 1.3.1.98). Catalysed by UDP-N-acetylmuramate dehydrogenase: murB.

Reaction sequence 11:
1. L-Glutamine <=> Carbamoyl phosphate. 2 ATP + L-Glutamine + HCO3- + H2O <=> 2 ADP + Orthophosphate + L-Glutamate + Carbamoyl phosphate (R00575, EC 6.3.5.5). Catalysed by carbamoyl-phosphate synthase large subunit: carB (QNI18_03665); carbamoyl-phosphate synthase small subunit: QNI18_03670.
2. Carbamoyl phosphate <=> N-Carbamoyl-L-aspartate. Carbamoyl phosphate + L-Aspartate <=> Orthophosphate + N-Carbamoyl-L-aspartate (R01397, EC 2.1.3.2). Catalysed by aspartate carbamoyltransferase catalytic subunit: pyrB (QNI18_03630); aspartate carbamoyltransferase regulatory subunit: QNI18_03635.
3. N-Carbamoyl-L-aspartate <=> (S)-Dihydroorotate. (S)-Dihydroorotate + H2O <=> N-Carbamoyl-L-aspartate (R01993, EC 3.5.2.3). Catalysed by dihydroorotase: QNI18_03575.
4. (S)-Dihydroorotate <=> Orotate. (S)-Dihydroorotate + NAD+ <=> Orotate + H+ + NADH (R01869, EC 1.3.1.14). Catalysed by dihydroorotate dehydrogenase electron transfer subunit: QNI18_03565; dihydroorotate dehydrogenase (NAD+) catalytic subunit: QNI18_03560.
5. Orotate + 5-Phospho-alpha-D-ribose 1-diphosphate <=> Orotidine 5'-phosphate. Orotidine 5'-phosphate + Diphosphate <=> Orotate + 5-Phospho-alpha-D-ribose 1-diphosphate (R01870, EC 2.4.2.10). Catalysed by orotate phosphoribosyltransferase: pyrE (QNI18_03655).
6. Orotidine 5'-phosphate <=> UMP. Orotidine 5'-phosphate <=> UMP + CO2 (R00965, EC 4.1.1.23). Catalysed by orotidine-5'-phosphate decarboxylase: pyrF (QNI18_03570).

Reaction sequence 12:
1. L-Aspartate <=> 4-Phospho-L-aspartate. Reaction R00480 (QNI18_04115, dapG), as in step 1 of reaction sequence 8.
2. 4-Phospho-L-aspartate <=> L-Aspartate 4-semialdehyde. Reaction R02291 (QNI18_08030), as in step 2 of reaction sequence 8.
3. L-Aspartate 4-semialdehyde <=> L-Homoserine. L-Homoserine + NAD+ <=> L-Aspartate 4-semialdehyde + NADH + H+ (R01773, EC 1.1.1.3). Catalysed by homoserine dehydrogenase: QNI18_06460. Alternatively: L-Homoserine + NADP+ <=> L-Aspartate 4-semialdehyde + NADPH + H+ (R01775, EC 1.1.1.3). Catalysed by homoserine dehydrogenase: QNI18_06460.
4. L-Homoserine <=> O-Phospho-L-homoserine. ATP + L-Homoserine <=> ADP + O-Phospho-L-homoserine (R01771, EC 2.7.1.39). Catalysed by homoserine kinase: thrB (QNI18_01450).
5. O-Phospho-L-homoserine <=> L-Threonine. O-Phospho-L-homoserine + H2O <=> L-Threonine + Orthophosphate (R01466, EC 4.2.3.1). Catalysed by threonine synthase: thrC (QNI18_01455).

Reaction sequence 13:
1. L-Aspartate <=> Iminoaspartate. L-Aspartate + Oxygen <=> Iminoaspartate + Hydrogen peroxide (R00481, EC 1.4.3.16). Catalysed by L-aspartate oxidase: nadB (QNI18_04620).
2. Iminoaspartate <=> Quinolinate. Quinolinate + 2 H2O + Orthophosphate <=> Iminoaspartate + Glycerone phosphate (R04292, EC 2.5.1.72). Catalysed by quinolinate synthase: nadA (QNI18_04615).
3. Quinolinate <=> Nicotinate D-ribonucleotide. Nicotinate D-ribonucleotide + Diphosphate + CO2 <=> Quinolinate + 5-Phospho-alpha-D-ribose 1-diphosphate (R03348, EC 2.4.2.19). Catalysed by nicotinate-nucleotide pyrophosphorylase (carboxylating): nadC (QNI18_04625).
4. Nicotinate D-ribonucleotide <=> Deamino-NAD+. ATP + Nicotinate D-ribonucleotide <=> Diphosphate + Deamino-NAD+ (R03005, EC 2.7.7.18). Catalysed by nicotinate-nucleotide adenylyltransferase: nadD (QNI18_09195).
5. Deamino-NAD+ <=> NAD+. ATP + Deamino-NAD+ + Ammonia <=> AMP + Diphosphate + NAD+ (R00189, EC 6.3.1.5). Catalysed by NAD+ synthase: nadE (QNI18_08745).

Reaction sequence 14:
1. D-Fructose 6-phosphate + D-Glyceraldehyde 3-phosphate <=> D-Erythrose 4-phosphate + D-Xylulose 5-phosphate (R01067, EC 2.2.1.1). Catalysed by transketolase: QNI18_01335, QNI18_01340.
2. D-Erythrose 4-phosphate + D-Fructose 6-phosphate <=> Sedoheptulose 7-phosphate + D-Glyceraldehyde 3-phosphate. Sedoheptulose 7-phosphate + D-Glyceraldehyde 3-phosphate <=> D-Erythrose 4-phosphate + D-Fructose 6-phosphate (R08575, EC 2.2.1.2). Catalysed by transaldolase: fsa (QNI18_05575).
3. Sedoheptulose 7-phosphate + D-Glyceraldehyde 3-phosphate <=> D-Ribose 5-phosphate + D-Xylulose 5-phosphate (R01641, EC 2.2.1.1). Catalysed by transketolase: QNI18_01335, QNI18_01340.
4. D-Xylulose 5-phosphate <=> D-Ribulose 5-phosphate. D-Ribulose 5-phosphate <=> D-Xylulose 5-phosphate (R01529, EC 5.1.3.1). Catalysed by ribulose-phosphate 3-epimerase: rpe (QNI18_10020).
5. D-Ribulose 5-phosphate <=> D-Ribose 5-phosphate. D-Ribose 5-phosphate <=> D-Ribulose 5-phosphate (R01056, EC 5.3.1.6). Catalysed by ribose 5-phosphate isomerase B: rpiB (QNI18_05650).

Reaction sequence 15:
1. Pantothenate <=> D-4'-Phosphopantothenate. ATP + Pantothenate <=> ADP + D-4'-Phosphopantothenate (R03018, EC 2.7.1.33). Catalysed by type III pantothenate kinase: QNI18_03255.
2. D-4'-Phosphopantothenate <=> (R)-4'-Phosphopantothenoyl-L-cysteine. CTP + D-4'-Phosphopantothenate + L-Cysteine <=> CMP + Diphosphate + (R)-4'-Phosphopantothenoyl-L-cysteine (R04231, EC 6.3.2.5). Catalysed by phosphopantothenoylcysteine decarboxylase / phosphopantothenate---cysteine ligase: coaBC (QNI18_09970).
3. (R)-4'-Phosphopantothenoyl-L-cysteine <=> Pantetheine 4'-phosphate. (R)-4'-Phosphopantothenoyl-L-cysteine <=> Pantetheine 4'-phosphate + CO2 (R03269, EC 4.1.1.36). Catalysed by phosphopantothenoylcysteine decarboxylase / phosphopantothenate---cysteine ligase: coaBC.
4. Pantetheine 4'-phosphate <=> Dephospho-CoA. ATP + Pantetheine 4'-phosphate <=> Diphosphate + Dephospho-CoA (R03035, EC 2.7.7.3). Catalysed by pantetheine-phosphate adenylyltransferase: coaD (QNI18_10070).
5. Dephospho-CoA <=> CoA. ATP + Dephospho-CoA <=> ADP + CoA (R00130, EC 2.7.1.24). Catalysed by dephospho-CoA kinase: coaE (QNI18_09000).

Reaction sequence 16:
1. L-Arginine <=> Agmatine. L-Arginine <=> Agmatine + CO2 (R00566, EC 4.1.1.19). Catalysed by arginine decarboxylase: QNI18_04795, QNI18_04970.
2. Agmatine <=> Putrescine. Agmatine + H2O <=> Putrescine + Urea (R01157, EC 3.5.3.11). Catalysed by agmatinase: speB (QNI18_10795).
3. New starting compound: S-Adenosyl-L-methionine <=> S-Adenosylmethioninamine. S-Adenosyl-L-methionine + H+ <=> S-Adenosylmethioninamine + CO2 (R00178, EC 4.1.1.50). Catalysed by S-adenosylmethionine decarboxylase: speD (QNI18_03195), speD (QNI18_10785).
4. S-Adenosylmethioninamine + Putrescine <=> Spermidine. S-Adenosylmethioninamine + Putrescine <=> 5'-Methylthioadenosine + Spermidine (R01920, EC 2.5.1.16). Catalysed by spermidine synthase: speE (QNI18_07910), speE (QNI18_10790).

Reaction sequence 17:
1. Tetrahydrofolate <=> 5,10-Methylenetetrahydrofolate. 5,10-Methylenetetrahydrofolate + Glycine + H2O <=> Tetrahydrofolate + L-Serine (R00945, EC 2.1.2.1). Catalysed by glycine hydroxymethyltransferase: glyA (QNI18_04065).
2. 5,10-Methylenetetrahydrofolate <=> 5,10-Methenyltetrahydrofolate. 5,10-Methylenetetrahydrofolate + NADP+ <=> 5,10-Methenyltetrahydrofolate + NADPH (R01220, EC 1.5.1.5). Catalysed by methylenetetrahydrofolate dehydrogenase (NADP+) / methenyltetrahydrofolate cyclohydrolase: QNI18_09760.
3. 5,10-Methenyltetrahydrofolate <=> 10-Formyltetrahydrofolate. 5,10-Methenyltetrahydrofolate + H2O <=> 10-Formyltetrahydrofolate + H+ (R01655, EC 3.5.4.9). Catalysed by methylenetetrahydrofolate dehydrogenase (NADP+) / methenyltetrahydrofolate cyclohydrolase: QNI18_09760; methenyltetrahydrofolate cyclohydrolase: QNI18_11585.
4. 10-Formyltetrahydrofolate <=> Tetrahydrofolate. Tetrahydrofolate + Formate + ATP <=> ADP + Orthophosphate + 10-Formyltetrahydrofolate (R00943, EC 6.3.4.3). Catalysed by formate--tetrahydrofolate ligase: QNI18_07395.

Reaction sequence 18 (genes listed for only part of it):
1. L-Histidine <=> Urocanate. L-Histidine <=> Urocanate + Ammonia (R01168, EC 4.3.1.3). Catalysed by histidine ammonia-lyase: hutH (QNI18_11385).
2. Urocanate <=> 4-Imidazolone-5-propanoate. 4-Imidazolone-5-propanoate <=> Urocanate + H2O (R02914, EC 4.2.1.49). Catalysed by urocanate hydratase: QNI18_11600.
3. 4-Imidazolone-5-propanoate <=> N-Formimino-L-glutamate. 4-Imidazolone-5-propanoate + H2O <=> N-Formimino-L-glutamate (R02288, EC 3.5.2.7). Catalysed by imidazolonepropionase: hutI (QNI18_11590).
4. N-Formimino-L-glutamate <=> N-Formyl-L-glutamate. Reaction R02286. No gene is listed for this step.
5. N-Formyl-L-glutamate <=> L-Glutamate. Reaction R00525. No gene is listed for this step.
Alternative to steps 4-5: N-Formimino-L-glutamate <=> L-Glutamate. 5-Formiminotetrahydrofolate + L-Glutamate <=> Tetrahydrofolate + N-Formimino-L-glutamate (R02287, EC 2.1.2.5). Catalysed by glutamate formiminotransferase / 5-formyltetrahydrofolate cyclo-ligase: ftcD (QNI18_11595).

Reaction sequence 19 (genes listed for only part of it):
1. D-Glucose 1-phosphate <=> UDP-glucose. UTP + D-Glucose 1-phosphate <=> Diphosphate + UDP-glucose (R00289, EC 2.7.7.9). Catalysed by UTP--glucose-1-phosphate uridylyltransferase: galU (QNI18_05920).
2. UDP-glucose <=> Amylose. Reaction R00292. No gene is listed for this step.
3. From the substrate of step 1: D-Glucose 1-phosphate <=> ADP-glucose. ATP + D-Glucose 1-phosphate <=> Diphosphate + ADP-glucose (R00948, EC 2.7.7.27). Catalysed by glucose-1-phosphate adenylyltransferase: QNI18_05950, glgD (QNI18_05955).
4. ADP-glucose <=> Amylose. ADP-glucose + Amylose <=> ADP + Amylose (R02421, EC 2.4.1.21). Catalysed by starch synthase: glgA (QNI18_05925).
5. Amylose <=> Starch (R02110, EC 2.4.1.18). Catalysed by 1,4-alpha-glucan branching enzyme: glgB (QNI18_05945).

Reaction sequence 20:
1. Carbamoyl phosphate + L-Ornithine <=> L-Citrulline. Carbamoyl phosphate + L-Ornithine <=> Orthophosphate + L-Citrulline (R01398, EC 2.1.3.3). Catalysed by ornithine carbamoyltransferase: argF (QNI18_05370).
2. L-Citrulline + L-Aspartate <=> N-(L-Arginino)succinate. ATP + L-Citrulline + L-Aspartate <=> AMP + Diphosphate + N-(L-Arginino)succinate (R01954, EC 6.3.4.5). Catalysed by argininosuccinate synthase: QNI18_04600.
3. N-(L-Arginino)succinate <=> L-Arginine + Fumarate. N-(L-Arginino)succinate <=> Fumarate + L-Arginine (R01086, EC 4.3.2.1). Catalysed by argininosuccinate lyase: argH (QNI18_04595).

Reaction sequence 21:
1. L-Serine <=> O-Acetyl-L-serine. L-Serine + Acetyl-CoA <=> O-Acetyl-L-serine + CoA (R00586, EC 2.3.1.30). Catalysed by serine O-acetyltransferase: cysE (QNI18_03080).
2. O-Acetyl-L-serine + Hydrogen sulfide <=> L-Cysteine. O-Acetyl-L-serine + Hydrogen sulfide <=> L-Cysteine + Acetate (R00897, EC 2.5.1.47). Catalysed by cysteine synthase: cysK (QNI18_08740).

Reaction sequence 22:
1. alpha-D-Galactose <=> alpha-D-Galactose 1-phosphate. ATP + alpha-D-Galactose <=> ADP + alpha-D-Galactose 1-phosphate (R01092, EC 2.7.1.6). Catalysed by galactokinase: QNI18_04010.
2. alpha-D-Galactose 1-phosphate <=> UDP-alpha-D-galactose. UDP-glucose + alpha-D-Galactose 1-phosphate <=> D-Glucose 1-phosphate + UDP-alpha-D-galactose (R00955, EC 2.7.7.12). Catalysed by UDPglucose--hexose-1-phosphate uridylyltransferase: galT (QNI18_04005).

Reaction sequence 23:
1. Acetyl-CoA <=> Acetyl phosphate. Acetyl-CoA + Orthophosphate <=> CoA + Acetyl phosphate (R00230, EC 2.3.1.8). Catalysed by putative phosphotransacetylase: QNI18_10985.
2. Acetyl phosphate <=> Acetate. ATP + Acetate <=> ADP + Acetyl phosphate (R00315, EC 2.7.2.1). Catalysed by acetate kinase: QNI18_10090.

Reaction sequence 24:
1. Starch <=> D-Glucose 1-phosphate. Starch + Orthophosphate <=> Amylose + D-Glucose 1-phosphate (R02111, EC 2.4.1.1). Catalysed by glycogen phosphorylase: QNI18_05960, QNI18_11700; 4-alpha-glucanotransferase: malQ (QNI18_11705); pullulanase: pulA (QNI18_05930).
2. D-Glucose 1-phosphate <=> D-Glucose 6-phosphate (R08639, EC 5.4.2.2). Catalysed by phosphoglucomutase: QNI18_05940.

Reaction sequence 25:
1. UDP-N-acetyl-alpha-D-glucosamine <=> UDP-N-acetyl-D-mannosamine (R00420, EC 5.1.3.14). Catalysed by UDP-N-acetylglucosamine 2-epimerase (non-hydrolysing): wecB (QNI18_05675).
2. UDP-N-acetyl-D-mannosamine <=> UDP-N-acetyl-D-mannosaminouronate. UDP-N-acetyl-D-mannosamine + 2 NAD+ + H2O <=> UDP-N-acetyl-D-mannosaminouronate + 2 NADH + 2 H+ (R03317, EC 1.1.1.336). Catalysed by UDP-N-acetyl-D-mannosaminuronic acid dehydrogenase: QNI18_05870.

Reaction sequence 26 (genes listed for only part of it):
1. 5-Phospho-alpha-D-ribose 1-diphosphate + L-Glutamine <=> 5-Phosphoribosylamine. 5-Phosphoribosylamine + Diphosphate + L-Glutamate <=> L-Glutamine + 5-Phospho-alpha-D-ribose 1-diphosphate + H2O (R01072, EC 2.4.2.14). Catalysed by amidophosphoribosyltransferase: purF (QNI18_06660).
2. 5-Phosphoribosylamine <=> 5'-Phosphoribosylglycinamide. ATP + 5-Phosphoribosylamine + Glycine <=> ADP + Orthophosphate + 5'-Phosphoribosylglycinamide (R04144, EC 6.3.4.13). Catalysed by phosphoribosylamine---glycine ligase: purD (QNI18_06680).
3. 5'-Phosphoribosylglycinamide <=> 5'-Phosphoribosyl-N-formylglycinamide. 10-Formyltetrahydrofolate + 5'-Phosphoribosylglycinamide <=> Tetrahydrofolate + 5'-Phosphoribosyl-N-formylglycinamide (R04325, EC 2.1.2.2). Catalysed by phosphoribosylglycinamide formyltransferase 1: purN (QNI18_06670).
4. 5'-Phosphoribosyl-N-formylglycinamide <=> 2-(Formamido)-N1-(5'-phosphoribosyl)acetamidine. ATP + 5'-Phosphoribosyl-N-formylglycinamide + L-Glutamine + H2O <=> ADP + Orthophosphate + 2-(Formamido)-N1-(5'-phosphoribosyl)acetamidine + L-Glutamate (R04463, EC 6.3.5.3). Catalysed by phosphoribosylformylglycinamidine synthase: QNI18_06645.
5. 2-(Formamido)-N1-(5'-phosphoribosyl)acetamidine <=> Aminoimidazole ribotide. ATP + 2-(Formamido)-N1-(5'-phosphoribosyl)acetamidine <=> ADP + Orthophosphate + Aminoimidazole ribotide (R04208, EC 6.3.3.1). Catalysed by phosphoribosylformylglycinamidine cyclo-ligase: purM (QNI18_06665).
6. Aminoimidazole ribotide <=> 5-Carboxyamino-1-(5-phospho-D-ribosyl)imidazole. Reaction R07404. No gene is listed for this step.
7. 5-Carboxyamino-1-(5-phospho-D-ribosyl)imidazole <=> 1-(5-Phospho-D-ribosyl)-5-amino-4-imidazolecarboxylate (R07405, EC 5.4.99.18). Catalysed by 5-(carboxyamino)imidazole ribonucleotide mutase: purE (QNI18_06650).
8. 1-(5-Phospho-D-ribosyl)-5-amino-4-imidazolecarboxylate <=> 1-(5'-Phosphoribosyl)-5-amino-4-(N-succinocarboxamide)-imidazole. ATP + 1-(5-Phospho-D-ribosyl)-5-amino-4-imidazolecarboxylate + L-Aspartate <=> ADP + Orthophosphate + 1-(5'-Phosphoribosyl)-5-amino-4-(N-succinocarboxamide)-imidazole (R04591, EC 6.3.2.6). Catalysed by phosphoribosylaminoimidazole-succinocarboxamide synthase: QNI18_06655.
9. 1-(5'-Phosphoribosyl)-5-amino-4-(N-succinocarboxamide)-imidazole <=> 1-(5'-Phosphoribosyl)-5-amino-4-imidazolecarboxamide. 1-(5'-Phosphoribosyl)-5-amino-4-(N-succinocarboxamide)-imidazole <=> Fumarate + 1-(5'-Phosphoribosyl)-5-amino-4-imidazolecarboxamide (R04559, EC 4.3.2.2). Catalysed by adenylosuccinate lyase: purB (QNI18_10610).
10. 1-(5'-Phosphoribosyl)-5-amino-4-imidazolecarboxamide <=> 1-(5'-Phosphoribosyl)-5-formamido-4-imidazolecarboxamide. 10-Formyltetrahydrofolate + 1-(5'-Phosphoribosyl)-5-amino-4-imidazolecarboxamide <=> Tetrahydrofolate + 1-(5'-Phosphoribosyl)-5-formamido-4-imidazolecarboxamide (R04560, EC 2.1.2.3). Catalysed by phosphoribosylaminoimidazolecarboxamide formyltransferase / IMP cyclohydrolase: purH (QNI18_06675).
11. 1-(5'-Phosphoribosyl)-5-formamido-4-imidazolecarboxamide <=> IMP. IMP + H2O <=> 1-(5'-Phosphoribosyl)-5-formamido-4-imidazolecarboxamide (R01127, EC 3.5.4.10). Catalysed by phosphoribosylaminoimidazolecarboxamide formyltransferase / IMP cyclohydrolase: purH.

Reaction sequence 27 (genes listed for only part of it):
1. L-Aspartate <=> 4-Phospho-L-aspartate. Reaction R00480 (QNI18_04115, dapG), as in step 1 of reaction sequence 8.
2. 4-Phospho-L-aspartate <=> L-Aspartate 4-semialdehyde. Reaction R02291 (QNI18_08030), as in step 2 of reaction sequence 8.
3. L-Aspartate 4-semialdehyde <=> (2S,4S)-4-Hydroxy-2,3,4,5-tetrahydrodipicolinate. Reaction R10147 (dapA), as in step 3 of reaction sequence 8.
4. (2S,4S)-4-Hydroxy-2,3,4,5-tetrahydrodipicolinate <=> 2,3,4,5-Tetrahydrodipicolinate. Reaction R04198 (dapB), as in step 4 of reaction sequence 8. Alternatively: Reaction R04199 (dapB), as in step 4 of reaction sequence 8.
5. 2,3,4,5-Tetrahydrodipicolinate <=> N-Succinyl-2-L-amino-6-oxoheptanedioate. Succinyl-CoA + 2,3,4,5-Tetrahydrodipicolinate + H2O <=> CoA + N-Succinyl-2-L-amino-6-oxoheptanedioate (R04365, EC 2.3.1.117). Catalysed by 2,3,4,5-tetrahydropyridine-2,6-dicarboxylate N-succinyltransferase: dapD (QNI18_08015).
6. N-Succinyl-2-L-amino-6-oxoheptanedioate <=> N-Succinyl-LL-2,6-diaminoheptanedioate. Reaction R04475. No gene is listed for this step.
7. N-Succinyl-LL-2,6-diaminoheptanedioate <=> LL-2,6-Diaminoheptanedioate. N-Succinyl-LL-2,6-diaminoheptanedioate + H2O <=> Succinate + LL-2,6-Diaminoheptanedioate (R02734, EC 3.5.1.18). Catalysed by succinyl-diaminopimelate desuccinylase: pepV (QNI18_03850).
8. LL-2,6-Diaminoheptanedioate <=> meso-2,6-Diaminoheptanedioate. Reaction R02735 (dapF), as in step 6 of reaction sequence 8.
9. meso-2,6-Diaminoheptanedioate <=> L-Lysine. Reaction R00451 (lysA), as in step 7 of reaction sequence 8.

Reaction sequence 28 (genes listed for only part of it):
1. GTP <=> 2,5-Diamino-6-(5-phospho-D-ribosylamino)pyrimidin-4(3H)-one. GTP + 4 H2O <=> Formate + 2,5-Diamino-6-(5-phospho-D-ribosylamino)pyrimidin-4(3H)-one + 2 Orthophosphate (R00425, EC 3.5.4.25). Catalysed by 3,4-dihydroxy 2-butanone 4-phosphate synthase / GTP cyclohydrolase II: QNI18_05110.
2. 2,5-Diamino-6-(5-phospho-D-ribosylamino)pyrimidin-4(3H)-one <=> 5-Amino-6-(5'-phosphoribosylamino)uracil. 2,5-Diamino-6-(5-phospho-D-ribosylamino)pyrimidin-4(3H)-one + H2O <=> 5-Amino-6-(5'-phosphoribosylamino)uracil + Ammonia (R03459, EC 3.5.4.26). Catalysed by diaminohydroxyphosphoribosylaminopyrimidine deaminase / 5-amino-6-(5-phosphoribosylamino)uracil reductase: ribD (QNI18_05120).
3. 5-Amino-6-(5'-phosphoribosylamino)uracil <=> 5-Amino-6-(5'-phospho-D-ribitylamino)uracil. 5-Amino-6-(5'-phospho-D-ribitylamino)uracil + NADP+ <=> 5-Amino-6-(5'-phosphoribosylamino)uracil + NADPH + H+ (R03458, EC 1.1.1.193). Catalysed by diaminohydroxyphosphoribosylaminopyrimidine deaminase / 5-amino-6-(5-phosphoribosylamino)uracil reductase: ribD.
4. 5-Amino-6-(5'-phospho-D-ribitylamino)uracil <=> 5-Amino-6-(1-D-ribitylamino)uracil. Reaction R07280. No gene is listed for this step.
5. New starting compound: D-Ribulose 5-phosphate <=> L-3,4-Dihydroxybutan-2-one 4-phosphate. D-Ribulose 5-phosphate <=> L-3,4-Dihydroxybutan-2-one 4-phosphate + Formate (R07281, EC 4.1.99.12). Catalysed by 3,4-dihydroxy 2-butanone 4-phosphate synthase / GTP cyclohydrolase II: QNI18_05110.
6. 5-Amino-6-(1-D-ribitylamino)uracil + L-3,4-Dihydroxybutan-2-one 4-phosphate <=> 6,7-Dimethyl-8-(D-ribityl)lumazine. 5-Amino-6-(1-D-ribitylamino)uracil + L-3,4-Dihydroxybutan-2-one 4-phosphate <=> 6,7-Dimethyl-8-(D-ribityl)lumazine + 2 H2O + Orthophosphate (R04457, EC 2.5.1.78). Catalysed by 6,7-dimethyl-8-ribityllumazine synthase: ribE (QNI18_05105).
7. 6,7-Dimethyl-8-(D-ribityl)lumazine <=> Riboflavin. 2 6,7-Dimethyl-8-(D-ribityl)lumazine <=> Riboflavin + 5-Amino-6-(1-D-ribitylamino)uracil (R00066, EC 2.5.1.9). Catalysed by riboflavin synthase: QNI18_05115.
8. Riboflavin <=> FMN. ATP + Riboflavin <=> ADP + FMN (R00549, EC 2.7.1.26). Catalysed by riboflavin kinase / FMN adenylyltransferase: QNI18_10525.
9. FMN <=> FAD. ATP + FMN <=> Diphosphate + FAD (R00161, EC 2.7.7.2). Catalysed by riboflavin kinase / FMN adenylyltransferase: QNI18_10525.

Reaction sequence 29 (genes listed for only part of it):
1. D-Glyceraldehyde 3-phosphate + Pyruvate <=> 1-Deoxy-D-xylulose 5-phosphate. Pyruvate + D-Glyceraldehyde 3-phosphate <=> 1-Deoxy-D-xylulose 5-phosphate + CO2 (R05636, EC 2.2.1.7). Catalysed by 1-deoxy-D-xylulose-5-phosphate synthase: dxs (QNI18_09790).
2. 1-Deoxy-D-xylulose 5-phosphate <=> 2-C-Methyl-D-erythritol 4-phosphate. 2-C-Methyl-D-erythritol 4-phosphate + NADP+ <=> 1-Deoxy-D-xylulose 5-phosphate + NADPH + H+ (R05688, EC 1.1.1.267). Catalysed by 1-deoxy-D-xylulose-5-phosphate reductoisomerase: QNI18_10465.
3. 2-C-Methyl-D-erythritol 4-phosphate <=> 4-(Cytidine 5'-diphospho)-2-C-methyl-D-erythritol. 2-C-Methyl-D-erythritol 4-phosphate + CTP <=> 4-(Cytidine 5'-diphospho)-2-C-methyl-D-erythritol + Diphosphate (R05633, EC 2.7.7.60). Catalysed by 2-C-methyl-D-erythritol 4-phosphate cytidylyltransferase: ispD (QNI18_03125).
4. 4-(Cytidine 5'-diphospho)-2-C-methyl-D-erythritol <=> 2-Phospho-4-(cytidine 5'-diphospho)-2-C-methyl-D-erythritol. 4-(Cytidine 5'-diphospho)-2-C-methyl-D-erythritol + ATP <=> 2-Phospho-4-(cytidine 5'-diphospho)-2-C-methyl-D-erythritol + ADP (R05634, EC 2.7.1.148). Catalysed by 4-diphosphocytidyl-2-C-methyl-D-erythritol kinase: ispE (QNI18_05385).
5. 2-Phospho-4-(cytidine 5'-diphospho)-2-C-methyl-D-erythritol <=> 2-C-Methyl-D-erythritol 2,4-cyclodiphosphate. 2-Phospho-4-(cytidine 5'-diphospho)-2-C-methyl-D-erythritol <=> 2-C-Methyl-D-erythritol 2,4-cyclodiphosphate + CMP (R05637, EC 4.6.1.12). Catalysed by 2-C-methyl-D-erythritol 2,4-cyclodiphosphate synthase: ispF (QNI18_03120).
6. 2-C-Methyl-D-erythritol 2,4-cyclodiphosphate <=> 1-Hydroxy-2-methyl-2-butenyl 4-diphosphate. 2-C-Methyl-D-erythritol 2,4-cyclodiphosphate + 2 Reduced ferredoxin <=> 1-Hydroxy-2-methyl-2-butenyl 4-diphosphate + H2O + 2 Oxidized ferredoxin (R08689, EC 1.17.7.1). Catalysed by (E)-4-hydroxy-3-methylbut-2-enyl-diphosphate synthase: ispG (QNI18_10475). Alternatively: 1-Hydroxy-2-methyl-2-butenyl 4-diphosphate + H2O + Oxidized flavodoxin <=> 2-C-Methyl-D-erythritol 2,4-cyclodiphosphate + Reduced flavodoxin (R10859, EC 1.17.7.3). Catalysed by (E)-4-hydroxy-3-methylbut-2-enyl-diphosphate synthase: ispG.
7. 1-Hydroxy-2-methyl-2-butenyl 4-diphosphate <=> Isopentenyl diphosphate. 1-Hydroxy-2-methyl-2-butenyl 4-diphosphate + 2 Reduced ferredoxin + 2 H+ <=> Isopentenyl diphosphate + 2 Oxidized ferredoxin + H2O (R05884, EC 1.17.7.4). Catalysed by 4-hydroxy-3-methylbut-2-en-1-yl diphosphate reductase: QNI18_10685.
8. Isopentenyl diphosphate <=> Dimethylallyl diphosphate. Reaction R01123. No gene is listed for this step.

Reaction sequence 30 (genes listed for only part of it):
1. L-Glutamyl-tRNA(Glu) <=> (S)-4-Amino-5-oxopentanoate. L-Glutamyl-tRNA(Glu) + NADPH + H+ <=> (S)-4-Amino-5-oxopentanoate + tRNA(Glu) + NADP+ (R04109, EC 1.2.1.70). Catalysed by glutamyl-tRNA reductase: hemA (QNI18_11945).
2. (S)-4-Amino-5-oxopentanoate <=> 5-Aminolevulinate. 5-Aminolevulinate <=> (S)-4-Amino-5-oxopentanoate (R02272, EC 5.4.3.8). Catalysed by glutamate-1-semialdehyde 2,1-aminomutase: hemL (QNI18_11910).
3. 5-Aminolevulinate <=> Porphobilinogen. 2 5-Aminolevulinate <=> Porphobilinogen + 2 H2O (R00036, EC 4.2.1.24). Catalysed by porphobilinogen synthase: hemB (QNI18_11915).
4. Porphobilinogen <=> Hydroxymethylbilane. 4 Porphobilinogen + H2O <=> Hydroxymethylbilane + 4 Ammonia (R00084, EC 2.5.1.61). Catalysed by hydroxymethylbilane synthase: hemC (QNI18_11925).
5. Hydroxymethylbilane <=> Uroporphyrinogen III. Hydroxymethylbilane <=> Uroporphyrinogen III + H2O (R03165, EC 4.2.1.75). Catalysed by uroporphyrinogen III methyltransferase / synthase: cobA.
6. Uroporphyrinogen III <=> Precorrin 2. Reaction R03194 (cobA), as in step 1 of reaction sequence 2.
7. Precorrin 2 <=> Sirohydrochlorin. Reaction R03947 (QNI18_11930), as in step 2 of reaction sequence 2.
8. Sirohydrochlorin <=> Siroheme. Reaction R02864. No gene is listed for this step.

Reaction sequence 31 (genes listed for only part of it):
1. Uroporphyrinogen III <=> Precorrin 2. Reaction R03194 (cobA), as in step 1 of reaction sequence 2.
2. Precorrin 2 <=> Precorrin 3A. S-Adenosyl-L-methionine + Precorrin 2 <=> S-Adenosyl-L-homocysteine + Precorrin 3A + H+ (R03948, EC 2.1.1.130). Catalysed by precorrin-2/cobalt-factor-2 C20-methyltransferase: cobI.
3. Precorrin 3A <=> Precorrin 3B. Reaction R05217. No gene is listed for this step.
4. Precorrin 3B <=> Precorrin 4. S-Adenosyl-L-methionine + Precorrin 3B <=> S-Adenosyl-L-homocysteine + Precorrin 4 (R05180, EC 2.1.1.131). Catalysed by precorrin-3B C17-methyltransferase / cobalt-factor III methyltransferase: cobJ.
5. Precorrin 4 <=> Precorrin 5. S-Adenosyl-L-methionine + Precorrin 4 <=> S-Adenosyl-L-homocysteine + Precorrin 5 (R05181, EC 2.1.1.133). Catalysed by precorrin-4/cobalt-precorrin-4 C11-methyltransferase: cobM.
6. Precorrin 5 <=> Precorrin 6X. Reaction R05219. No gene is listed for this step.
7. Precorrin 6X <=> Precorrin 6Y. Precorrin 6Y + NADP+ <=> Precorrin 6X + NADPH + H+ (R05150, EC 1.3.1.54). Catalysed by precorrin-6A/cobalt-precorrin-6A reductase: QNI18_11935.
8. Precorrin 6Y <=> Precorrin 8X. Reaction R05149. No gene is listed for this step.
9. Precorrin 8X <=> Hydrogenobyrinate (R05177, EC 5.4.99.61). Catalysed by precorrin-8X/cobalt-precorrin-8 methylmutase: QNI18_11975.
10. Hydrogenobyrinate <=> Hydrogenobyrinate a,c diamide. Hydrogenobyrinate + 2 L-Glutamine + 2 ATP + 2 H2O <=> Hydrogenobyrinate a,c diamide + 2 Orthophosphate + 2 L-Glutamate + 2 ADP (R05224, EC 6.3.5.9). Catalysed by cobyrinic acid a,c-diamide synthase: cobB.
11. Hydrogenobyrinate a,c diamide <=> Cob(II)yrinate a,c diamide. Reaction R05227. No gene is listed for this step.

Reaction sequence 32:
1. GTP <=> Formamidopyrimidine nucleoside triphosphate. Reaction R00428 (folE), as in step 1 of reaction sequence 3.
2. Formamidopyrimidine nucleoside triphosphate <=> 2,5-Diaminopyrimidine nucleoside triphosphate. Reaction R05046 (folE), as in step 2 of reaction sequence 3.
3. 2,5-Diaminopyrimidine nucleoside triphosphate <=> 2,5-Diamino-6-(5'-triphosphoryl-3',4'-trihydroxy-2'-oxopentyl)-amino-4-oxopyrimidine. Reaction R05048 (folE), as in step 3 of reaction sequence 3.
4. 2,5-Diamino-6-(5'-triphosphoryl-3',4'-trihydroxy-2'-oxopentyl)-amino-4-oxopyrimidine <=> 7,8-Dihydroneopterin 3'-triphosphate. Reaction R04639 (folE), as in step 4 of reaction sequence 3.
5. 7,8-Dihydroneopterin 3'-triphosphate <=> 6-Carboxy-5,6,7,8-tetrahydropterin. 7,8-Dihydroneopterin 3'-triphosphate + H2O <=> 6-Carboxy-5,6,7,8-tetrahydropterin + Acetaldehyde + Triphosphate (R09959, EC 4.1.2.50). Catalysed by 6-pyruvoyltetrahydropterin/6-carboxytetrahydropterin synthase: queD (QNI18_07885).

This pathway is Metabolic pathways - Caminicella sporogenes.
KEGG pathway cspo01100
